Energy Metabolism in an organism or community that the file does not name
Subsystem of SRR9220565.asm1 (Gibbons-Lab/2021_microbiome_course_data), a genome-scale metabolic model of an organism or community that the file does not name. It holds 5 reactions and 13 genes.
The model file names no subsystems; reactions are grouped by the subsystem or pathway that their identifiers have in BiGG, VMH, KEGG or MetaCyc, so a group may be only a fragment of its pathway.

- 2 Ferrocytochrome C [cytosol] + 4 H+ [cytosol] + 0.5 O2 [cytosol] => 2 Ferricytochrome c [cytosol] + H2O [cytosol] + 2 H+ [periplasm]. Cytochrome-c oxidase (2 protons translocated) periplasm (EC 1.9.3.1), encoded by k141_45_57 and k141_45_58. MetaNetX MNXR138189.
- 2 Ferricytochrome c [cytosol] + H+ [cytosol] + Menaquinol 8 [cytosol] => 2 Ferrocytochrome C [cytosol] + 3 H+ [periplasm] + Menaquinone 8 [cytosol]. Menaquinone cytochrome oxidoreductase (periplasmic) 3 proton translocated / 2e-, encoded by k141_171_73. MetaNetX MNXR138201.
- FADH2 + Menaquinone 8 => FAD + Menaquinol 8 in the cytosol. Menaquinone:FAD oxidoreductase, encoded by k141_104_26 or k141_104_27 or k141_43_94. MetaNetX MNXR99213.
- Formate [periplasm] + 3 H+ [cytosol] + Menaquinone 8 [cytosol] => CO2 [periplasm] + 2 H+ [periplasm] + Menaquinol 8 [cytosol]. Formate Dehydrogenase (menaquinone-8) (periplasm) 2 protons (EC 1.2.2.1), encoded by k141_103_19 and k141_103_20. MetaNetX MNXR99482.
- Hydrogen [cytosol] + 2 H+ [cytosol] + Menaquinone 8 [cytosol] => 2 H+ [extracellular space] + Menaquinol 8 [cytosol]. Hydrogenase (menaquinone8: 2 protons), encoded by k141_29_63 and k141_48_78 and k141_48_95 and k141_48_96 and k141_91_70. Rhea 29051, 29052; MetaNetX MNXR100754.